# Nucleotide metabolism - Mycolicibacterium moriokaense
KEGG pathway mmor01232
Organism: Mycolicibacterium moriokaense (Prokaryotes > Bacteria > Actinomycetota > Mycolicibacterium)
Genes are placed on KEGG's reference pathway by orthology. The organism may not use every step.
Class: Pathway map

## Deoxyribonucleotide biosynthesis, ADP/GDP/CDP/UDP => dATP/dGTP/dCTP/dUTP (module M00053, complete in this genome)
1) ADP => dADP. dADP + Thioredoxin disulfide + H2O <=> Thioredoxin + ADP (R02017, EC 1.17.4.1). Catalysed by ribonucleoside-diphosphate reductase alpha chain: nrdE2 (MMOR_44390); ribonucleoside-diphosphate reductase beta chain: nrdF2 (MMOR_44280), MMOR_47270.
2) dADP <=> dATP. ATP + dADP <=> ADP + dATP (R01137, EC 2.7.4.6). Catalysed by nucleoside-diphosphate kinase: ndk (MMOR_26300).
3) New starting compound: GDP => dGDP. dGDP + Thioredoxin disulfide + H2O <=> GDP + Thioredoxin (R02019, EC 1.17.4.1). Catalysed by ribonucleoside-diphosphate reductase alpha chain: nrdE2; ribonucleoside-diphosphate reductase beta chain: nrdF2, MMOR_47270.
4) dGDP <=> dGTP. ATP + dGDP <=> ADP + dGTP (R01857, EC 2.7.4.6). Catalysed by nucleoside-diphosphate kinase: ndk.
5) New starting compound: CDP => dCDP. dCDP + Thioredoxin disulfide + H2O <=> Thioredoxin + CDP (R02024, EC 1.17.4.1). Catalysed by ribonucleoside-diphosphate reductase alpha chain: nrdE2; ribonucleoside-diphosphate reductase beta chain: nrdF2, MMOR_47270.
6) dCDP <=> dCTP. ATP + dCDP <=> ADP + dCTP (R02326, EC 2.7.4.6). Catalysed by nucleoside-diphosphate kinase: ndk.
7) New starting compound: UDP <=> dUDP. dUDP + Thioredoxin disulfide + H2O <=> Thioredoxin + UDP (R02018, EC 1.17.4.1). Catalysed by ribonucleoside-diphosphate reductase alpha chain: nrdE2; ribonucleoside-diphosphate reductase beta chain: nrdF2, MMOR_47270.
8) dUDP <=> dUTP. ATP + dUDP <=> ADP + dUTP (R02331, EC 2.7.4.6). Catalysed by nucleoside-diphosphate kinase: ndk.

## Pyrimidine deoxyribonucleotide biosynthesis, UDP => dTTP (module M00938, complete in this genome)
1) UDP <=> dUDP. Reaction R02018 (nrdE2, nrdF2, MMOR_47270), as in step 7 of module M00053.
2) dUDP <=> dUTP. Reaction R02331 (ndk), as in step 8 of module M00053.
3) dUTP => dUMP. dUTP + H2O <=> dUMP + Diphosphate (R02100, EC 3.6.1.23). Catalysed by dUTP diphosphatase: dut (MMOR_39950).
4) dUMP => dTMP. dUMP + 5,10-Methylenetetrahydrofolate <=> Dihydrofolate + dTMP (R02101, EC 2.1.1.45). Catalysed by thymidylate synthase: thyA (MMOR_40770). Alternatively: 5,10-Methylenetetrahydrofolate + dUMP + NADPH + H+ <=> Tetrahydrofolate + dTMP + NADP+ (R06613, EC 2.1.1.148). Catalysed by thymidylate synthase (FAD): thyX (MMOR_40720).
5) dTMP => dTDP. ATP + dTMP <=> ADP + dTDP (R02094, EC 2.7.4.9). Catalysed by dTMP kinase: tmk (MMOR_51030).
6) dTDP <=> dTTP. ATP + dTDP <=> ADP + dTTP (R02093, EC 2.7.4.6). Catalysed by nucleoside-diphosphate kinase: ndk.

## Guanine ribonucleotide biosynthesis, IMP => GDP,GTP (module M00050, complete in this genome)
1) IMP => Xanthosine 5'-phosphate. IMP + NAD+ + H2O <=> Xanthosine 5'-phosphate + NADH + H+ (R01130, EC 1.1.1.205). Catalysed by IMP dehydrogenase: MMOR_52800, guaB (MMOR_52810).
2) Xanthosine 5'-phosphate => GMP. ATP + Xanthosine 5'-phosphate + Ammonia <=> AMP + Diphosphate + GMP (R01230, EC 6.3.5.2). Catalysed by GMP synthase (glutamine-hydrolysing): MMOR_34410, guaA (MMOR_52730). Alternatively: ATP + Xanthosine 5'-phosphate + L-Glutamine + H2O <=> AMP + Diphosphate + GMP + L-Glutamate (R01231, EC 6.3.5.2). Catalysed by GMP synthase (glutamine-hydrolysing): MMOR_34410, guaA.
3) GMP <=> GDP. ATP + GMP <=> ADP + GDP (R00332, EC 2.7.4.8). Catalysed by guanylate kinase: gmk (MMOR_38120).
4) GDP <=> GTP. ATP + GDP <=> ADP + GTP (R00330, EC 2.7.4.6). Catalysed by nucleoside-diphosphate kinase: ndk.

## Pyrimidine ribonucleotide biosynthesis, UMP => UDP/UTP,CDP/CTP (module M00052, complete in this genome)
1) UMP <=> UDP. ATP + UMP <=> ADP + UDP (R00158, EC 2.7.4.22). Catalysed by uridylate kinase: pyrH (MMOR_42240).
2) UDP <=> UTP. ATP + UDP <=> ADP + UTP (R00156, EC 2.7.4.6). Catalysed by nucleoside-diphosphate kinase: ndk.
3) UTP => CTP. ATP + UTP + Ammonia <=> ADP + Orthophosphate + CTP (R00571, EC 6.3.4.2). Catalysed by CTP synthase: pyrG (MMOR_31860). Alternatively: ATP + UTP + L-Glutamine + H2O <=> ADP + Orthophosphate + CTP + L-Glutamate (R00573, EC 6.3.4.2). Catalysed by CTP synthase: pyrG.
4) CTP <=> CDP. ATP + CDP <=> ADP + CTP (R00570, EC 2.7.4.6). Catalysed by nucleoside-diphosphate kinase: ndk.

## Adenine ribonucleotide biosynthesis, IMP => ADP,ATP (module M00049, complete in this genome)
1) IMP => N6-(1,2-Dicarboxyethyl)-AMP. GTP + IMP + L-Aspartate <=> GDP + Orthophosphate + N6-(1,2-Dicarboxyethyl)-AMP (R01135, EC 6.3.4.4). Catalysed by adenylosuccinate synthase: purA (MMOR_60260).
2) N6-(1,2-Dicarboxyethyl)-AMP => AMP. N6-(1,2-Dicarboxyethyl)-AMP <=> Fumarate + AMP (R01083, EC 4.3.2.2). Catalysed by adenylosuccinate lyase: purB (MMOR_13350).
3) AMP <=> ADP. ATP + AMP <=> 2 ADP (R00127, EC 2.7.4.3). Catalysed by adenylate kinase: adk (MMOR_53650).
4) ADP <=> ATP. ATP + NDP <=> ADP + Nucleoside triphosphate (R00331, EC 2.7.4.6). Catalysed by nucleoside-diphosphate kinase: ndk.

## Adenine ribonucleotide degradation, AMP => Urate (module M00958, partly present)
1) AMP => IMP. Reaction R00181. No gene is listed for this step.
2) IMP => Inosine. IMP + H2O <=> Inosine + Orthophosphate (R01126, EC 3.1.3.5). Catalysed by 5'-nucleotidase: MMOR_42660.
3) From the substrate of step 1: AMP => Adenosine. AMP + H2O <=> Adenosine + Orthophosphate (R00183, EC 3.1.3.5). Catalysed by 5'-nucleotidase: MMOR_42660.
4) Adenosine => Inosine. Adenosine + H2O <=> Inosine + Ammonia (R01560, EC 3.5.4.4). Catalysed by adenosine deaminase: add (MMOR_51940); purine-nucleoside/S-methyl-5'-thioadenosine phosphorylase / adenosine deaminase: MMOR_30670.
5) Inosine <=> Hypoxanthine. Inosine + Orthophosphate <=> Hypoxanthine + alpha-D-Ribose 1-phosphate (R01863, EC 2.4.2.1). Catalysed by purine-nucleoside phosphorylase: punA (MMOR_51840); purine-nucleoside/S-methyl-5'-thioadenosine phosphorylase / adenosine deaminase: MMOR_30670.
6) Hypoxanthine => Xanthine. Reaction R01768 or R01769. No gene is listed for this step.
7) Xanthine => Urate. Reaction R02103 or R02107. No gene is listed for this step.

## Guanine ribonucleotide degradation, GMP => Urate (module M00959, partly present)
1) GMP => Guanosine. GMP + H2O <=> Guanosine + Orthophosphate (R01227, EC 3.1.3.5). Catalysed by 5'-nucleotidase: MMOR_42660.
2) Guanosine <=> Guanine. Guanosine + Orthophosphate <=> Guanine + alpha-D-Ribose 1-phosphate (R02147, EC 2.4.2.1). Catalysed by purine-nucleoside phosphorylase: punA; purine-nucleoside/S-methyl-5'-thioadenosine phosphorylase / adenosine deaminase: MMOR_30670.
3) Guanine => Xanthine. Reaction R01676. No gene is listed for this step.
4) Xanthine => Urate. Reaction R02103 or R02107. No gene is listed for this step.

## Further reactions
- Adenine <=> AMP. AMP + Diphosphate <=> Adenine + 5-Phospho-alpha-D-ribose 1-diphosphate (R00190, EC 2.4.2.7). Catalysed by adenine phosphoribosyltransferase: apt (MMOR_39080).
- Hypoxanthine => IMP. IMP + Diphosphate <=> Hypoxanthine + 5-Phospho-alpha-D-ribose 1-diphosphate (R01132, EC 2.4.2.8). Catalysed by hypoxanthine phosphoribosyltransferase: hpt (MMOR_11200).
- GMP => IMP. IMP + Ammonia + NADP+ <=> GMP + NADPH + H+ (R01134, EC 1.7.1.7). Catalysed by GMP reductase: MMOR_33060.
- dGTP => Deoxyguanosine. dGTP + H2O <=> Deoxyguanosine + Triphosphate (R01856, EC 3.1.5.1). Catalysed by dGTPase: dgt (MMOR_27830).
- dGMP => Deoxyguanosine. dGMP + H2O <=> Deoxyguanosine + Orthophosphate (R01968, EC 3.1.3.5). Catalysed by 5'-nucleotidase: MMOR_42660.
- Deoxyguanosine <=> Guanine. Deoxyguanosine + Orthophosphate <=> Guanine + 2-Deoxy-D-ribose 1-phosphate (R01969, EC 2.4.2.1). Catalysed by purine-nucleoside phosphorylase: punA.
- Guanine => GMP. GMP + Diphosphate <=> Guanine + 5-Phospho-alpha-D-ribose 1-diphosphate (R01229, EC 2.4.2.8). Catalysed by hypoxanthine phosphoribosyltransferase: hpt.
- dGMP <=> dGDP. ATP + dGMP <=> ADP + dGDP (R02090, EC 2.7.4.8). Catalysed by guanylate kinase: gmk.
- Uracil => UMP. UMP + Diphosphate <=> Uracil + 5-Phospho-alpha-D-ribose 1-diphosphate (R00966, EC 2.4.2.9). Catalysed by uracil phosphoribosyltransferase: upp (MMOR_51880); pyrimidine operon attenuation protein / uracil phosphoribosyltransferase: pyrR (MMOR_38210).
- UMP => Uridine. UMP + H2O <=> Uridine + Orthophosphate (R00963, EC 3.1.3.5). Catalysed by 5'-nucleotidase: MMOR_42660.
- CMP => Cytidine. CMP + H2O <=> Cytidine + Orthophosphate (R00511, EC 3.1.3.5). Catalysed by 5'-nucleotidase: MMOR_42660.
- CMP <=> CDP. ATP + CMP <=> ADP + CDP (R00512, EC 2.7.4.25). Catalysed by CMP/dCMP kinase: cmk (MMOR_31940).
- Cytidine => Uridine. Cytidine + H2O <=> Uridine + Ammonia (R01878, EC 3.5.4.5). Catalysed by cytidine deaminase: cdd (MMOR_51960).
- dUMP => dUDP. ATP + dUMP <=> ADP + dUDP (R02098, EC 2.7.4.9). Catalysed by dTMP kinase: tmk.
- dUMP => Deoxyuridine. dUMP + H2O <=> Deoxyuridine + Orthophosphate (R02102, EC 3.1.3.5). Catalysed by 5'-nucleotidase: MMOR_42660.
- dCMP => Deoxycytidine. dCMP + H2O <=> Deoxycytidine + Orthophosphate (R01664, EC 3.1.3.5). Catalysed by 5'-nucleotidase: MMOR_42660.
- dCMP <=> dCDP. ATP + dCMP <=> ADP + dCDP (R01665, EC 2.7.4.25). Catalysed by CMP/dCMP kinase: cmk.
- Deoxycytidine => Deoxyuridine. Deoxycytidine + H2O <=> Deoxyuridine + Ammonia (R02485, EC 3.5.4.5). Catalysed by cytidine deaminase: cdd.
- dCTP => dUTP. dCTP + H2O <=> dUTP + Ammonia (R02325, EC 3.5.4.13). Catalysed by dCTP deaminase: dcd (MMOR_60870).
- dTMP => Thymidine. dTMP + H2O <=> Thymidine + Orthophosphate (R01569, EC 3.1.3.5). Catalysed by 5'-nucleotidase: MMOR_42660.
- Thymidine <=> Thymine. Thymidine + Orthophosphate <=> Thymine + 2-Deoxy-D-ribose 1-phosphate (R01570, EC 2.4.2.4). Catalysed by thymidine phosphorylase: deoA (MMOR_51950).
- dTTP => dTMP. dTTP + H2O <=> dTMP + Diphosphate (R11323, EC 3.6.1.9, 3.6.1.-). Catalysed by nucleoside triphosphate diphosphatase: mazG (MMOR_17090); nucleoside triphosphate pyrophosphatase: MMOR_51380.
- Inosine => Hypoxanthine. Inosine + H2O <=> Hypoxanthine + D-Ribose (R01770, EC 3.2.2.1). Catalysed by purine nucleosidase: MMOR_52670.
- Adenosine <=> AMP. ATP + Adenosine <=> ADP + AMP (R00185, EC 2.7.1.20). Catalysed by adenosine kinase: MMOR_30210.
- Adenosine => Adenine. Adenosine + H2O <=> Adenine + D-Ribose (R01245, EC 3.2.2.1). Catalysed by purine nucleosidase: MMOR_52670.
- Adenosine <=> Adenine. Adenosine + Orthophosphate <=> Adenine + alpha-D-Ribose 1-phosphate (R01561, EC 2.4.2.1). Catalysed by purine-nucleoside phosphorylase: punA; purine-nucleoside/S-methyl-5'-thioadenosine phosphorylase / adenosine deaminase: MMOR_30670.
- Xanthine => Xanthosine 5'-phosphate. Xanthosine 5'-phosphate + Diphosphate <=> Xanthine + 5-Phospho-alpha-D-ribose 1-diphosphate (R02142, EC 2.4.2.8). Catalysed by hypoxanthine phosphoribosyltransferase: hpt.
- Xanthosine 5'-phosphate => Xanthosine. Xanthosine 5'-phosphate + H2O <=> Xanthosine + Orthophosphate (R02719, EC 3.1.3.5). Catalysed by 5'-nucleotidase: MMOR_42660.
- Xanthosine => Xanthine. Xanthosine + H2O <=> Xanthine + D-Ribose (R02143, EC 3.2.2.1). Catalysed by purine nucleosidase: MMOR_52670.
- Xanthosine <=> Xanthine. Xanthosine + Orthophosphate <=> Xanthine + alpha-D-Ribose 1-phosphate (R02297, EC 2.4.2.1). Catalysed by purine-nucleoside phosphorylase: punA.
- ATP => AMP. ATP + H2O <=> AMP + Diphosphate (R00087, EC 3.6.1.9). Catalysed by nucleoside triphosphate diphosphatase: mazG.
- GTP => GMP. GTP + H2O <=> GMP + Diphosphate (R00426, EC 3.6.1.9). Catalysed by nucleoside triphosphate diphosphatase: mazG.
- UTP => UMP. UTP + H2O <=> UMP + Diphosphate (R00662, EC 3.6.1.9, 3.6.1.-). Catalysed by nucleoside triphosphate diphosphatase: mazG; nucleoside triphosphate pyrophosphatase: MMOR_51380.
- CTP => CMP. CTP + H2O <=> CMP + Diphosphate (R00515, EC 3.6.1.9, 3.6.1.-). Catalysed by nucleoside triphosphate diphosphatase: mazG; nucleoside triphosphate pyrophosphatase: MMOR_51380.
- Guanosine => Guanine. Guanosine + H2O <=> Guanine + D-Ribose (R01677, EC 3.2.2.1). Catalysed by purine nucleosidase: MMOR_52670.
- XTP => Xanthosine 5'-phosphate. XTP + H2O <=> Xanthosine 5'-phosphate + Diphosphate (R02720, EC 3.6.1.66). Catalysed by XTP/dITP diphosphohydrolase: rdgB (MMOR_22610).
- dIDP <=> dITP. ATP + dIDP <=> ADP + dITP (R03530, EC 2.7.4.6). Catalysed by nucleoside-diphosphate kinase: ndk.
- dITP => 2'-Deoxyinosine 5'-phosphate. dITP + H2O <=> 2'-Deoxyinosine 5'-phosphate + Diphosphate (R03531, EC 3.6.1.66). Catalysed by XTP/dITP diphosphohydrolase: rdgB.
- 2'-Deoxyinosine 5'-phosphate => Deoxyinosine. 2'-Deoxyinosine 5'-phosphate + H2O <=> Deoxyinosine + Orthophosphate (R12958, EC 3.1.3.5). Catalysed by 5'-nucleotidase: MMOR_42660.
- Deoxyinosine <=> Hypoxanthine. Deoxyinosine + Orthophosphate <=> Hypoxanthine + 2-Deoxy-D-ribose 1-phosphate (R02748, EC 2.4.2.1). Catalysed by purine-nucleoside phosphorylase: punA.
- IDP <=> ITP. ATP + IDP <=> ADP + ITP (R00722, EC 2.7.4.6). Catalysed by nucleoside-diphosphate kinase: ndk.
- dAMP <=> dADP. ATP + dAMP <=> ADP + dADP (R01547, EC 2.7.4.3). Catalysed by adenylate kinase: adk.
- dAMP => Deoxyadenosine. dAMP + H2O <=> Deoxyadenosine + Orthophosphate (R02088, EC 3.1.3.5). Catalysed by 5'-nucleotidase: MMOR_42660.
- Deoxyadenosine => Deoxyinosine. Deoxyadenosine + H2O <=> Deoxyinosine + Ammonia (R02556, EC 3.5.4.4). Catalysed by adenosine deaminase: add.
- Deoxyadenosine <=> Adenine. Deoxyadenosine + Orthophosphate <=> Adenine + 2-Deoxy-D-ribose 1-phosphate (R02557, EC 2.4.2.1). Catalysed by purine-nucleoside phosphorylase: punA.

## Modules complete in this genome
- Adenine ribonucleotide biosynthesis, IMP => ADP,ATP (M00049)
- Guanine ribonucleotide biosynthesis, IMP => GDP,GTP (M00050)
- Pyrimidine ribonucleotide biosynthesis, UMP => UDP/UTP,CDP/CTP (M00052)
- Deoxyribonucleotide biosynthesis, ADP/GDP/CDP/UDP => dATP/dGTP/dCTP/dUTP (M00053)
- Pyrimidine deoxyribonucleotide biosynthesis, UDP => dTTP (M00938)
